One subsystem of Gut microbiome atlas model msp_1099c, a genome-scale metabolic model of Bifidobacterium thermacidophilum (metagenomic species pangenome msp_1099c): 10 reactions.
The model file names no subsystems; reactions are grouped by the subsystem or pathway that their identifiers have in BiGG, VMH, KEGG or MetaCyc, so a group may be only a fragment of its pathway.

1. 1-(5-Phospho-D-ribosyl)-ATP:pyrophosphate phosphoribosyl-transferase, EC 2.4.2.17
   ATP + PRPP -> PPi + Phosphoribosyl-ATP  (cytosol)

2. Phosphoribosyl-ATP pyrophosphohydrolase, EC 3.6.1.31
   H2O + Phosphoribosyl-ATP -> PPi + Phosphoribosyl-AMP  (cytosol)

3. 1-(5-phospho-D-ribosyl)-AMP 1,6-hydrolase, EC 3.5.4.19
   H2O + Phosphoribosyl-AMP <-> phosphoribosylformiminoaicar-phosphate  (cytosol)

4. N-(5'-Phospho-D-ribosylformimino)-5-amino-1-, EC 5.3.1.16
   phosphoribosylformiminoaicar-phosphate <-> phosphoribulosylformimino-AICAR-phosphate  (cytosol)

5. Imidazole-glycerol-3-phosphate synthase, EC 2.4.2.-, 4.1.3.-, 4.3.2.10
   L-Glutamine + phosphoribulosylformimino-AICAR-phosphate -> L-Glutamate + H+ + D-erythro-imidazol-glycerol-phosphate + AICAR  (cytosol)

6. 5-Amino-2-oxopentanoate:2-oxoglutarate aminotransferase, EC 2.6.1.9
   2-Oxoglutarate + L-histidinol-phosphate <-> L-Glutamate + imidazole acetol-phosphate  (cytosol)

7. D-erythro-1-(Imidazol-4-yl)glycerol 3-phosphate hydro-lyase, EC 4.2.1.19
   D-erythro-imidazol-glycerol-phosphate -> H2O + imidazole acetol-phosphate  (cytosol)

8. Nalpha-(beta-alanyl)-L-histidine hydrolase, EC 3.4.13.3, 3.4.13.20
   H2O + Carnosine <-> beta-Alanine + L-Histidine  (cytosol)

9. 4-imidazolone-5-propanoate amidohydrolase, EC 3.5.2.7
   H2O + 4-Imidazolone-5-propanoate -> N-Formimino-L-glutamate  (cytosol)

10. L-Histidinol-phosphate phosphohydrolase, EC 3.1.3.15
   H2O + L-histidinol-phosphate -> Phosphate + H+ + L-Histidinol  (cytosol)

Subsystem: Histidine metabolism